AGORA2 Escherichia coli P0299438 7: Fructose and mannose metabolism
Organism: Escherichia coli P0299438 7
18 reactions and 16 genes.

- D-Fructose 1-phosphate <-> Dihydroxyacetone phosphate + D-Glyceraldehyde in the cytosol. D-Fructose 1-Phosphate D-Glyceraldehyde-3-Phosphate-Lyase (EC 4.1.2.13), encoded by ECP02994387_RS07990.
- L-Fuculose 1-phosphate <-> Dihydroxyacetone phosphate + (S)-lactaldehyde in the cytosol. L-fuculose 1-phosphate aldolase (EC 4.1.2.17), encoded by ECP02994387_RS08595.
- L-Rhamnulose 1-phosphate <-> Dihydroxyacetone phosphate + (S)-lactaldehyde in the cytosol. Rhamnulose-1-phosphate aldolase (EC 4.1.2.19), encoded by ECP02994387_RS02725.
- L-fucose <-> L-fuculose in the cytosol. L-fucose isomerase (EC 5.3.1.25), encoded by ECP02994387_RS08585.
- ATP + L-fuculose -> ADP + L-Fuculose 1-phosphate + H+ in the cytosol. L-fuculokinase (EC 2.7.1.51), encoded by ECP02994387_RS08580.
- ATP + D-Mannose -> ADP + H+ + D-Mannose 6-phosphate in the cytosol. Hexokinase (D-Mannose:ATP) (EC 2.7.1.1, 2.7.1.7), no gene assigned.
- D-Mannose 6-phosphate <-> D-Fructose 6-phosphate in the cytosol. Mannose-6-Phosphate Isomerase (EC 5.3.1.8), encoded by ECP02994387_RS12535 or ECP02994387_RS15320.
- D-Mannitol 1-phosphate + NAD+ <-> D-Fructose 6-phosphate + H+ + NADH in the cytosol. mannitol-1-phosphate 5-dehydrogenase (EC 1.1.1.17), encoded by ECP02994387_RS04285.
- NAD+ + D-Sorbitol 6-phosphate <-> D-Fructose 6-phosphate + H+ + NADH in the cytosol. sorbitol-6-phosphate dehydrogenase (EC 1.1.1.140), encoded by ECP02994387_RS09125.
- D-Mannose 1-phosphate <-> D-Mannose 6-phosphate in the cytosol. Phosphomannomutase (EC 5.4.2.8), encoded by ECP02994387_RS12540.
- GDP + H+ + D-Mannose 1-phosphate -> GDP-alpha-D-mannose(2-) + phosphate in the cytosol. Mannose-1-Phosphate Guanylyltransferase (GDP) (EC 2.7.7.22), encoded by ECP02994387_RS12535.
- GDP-alpha-D-mannose(2-) -> GDP-4-dehydro-6-deoxy-alpha-D-mannose(2-) + H2O in the cytosol. GDP-D-Mannose Dehydratase (EC 4.2.1.47), encoded by ECP02994387_RS12515.
- GDP-4-dehydro-6-deoxy-alpha-D-mannose(2-) + H+ + NADPH -> GDP-L-fucose(2-) + NADP+ in the cytosol. GDP-L-Fucose Synthase (EC 1.1.1.271), encoded by ECP02994387_RS12520.
- H2O + mannotriose (beta-1,4) <-> D-Galactose + Melibiose in the cytosol. Alpha-galactosidase (EC 3.2.1.22), encoded by ECP02994387_RS01250.
- L-Rhamnose <-> L-Rhamnulose in the cytosol. L-rhamnose isomerase (EC 5.3.1.14), encoded by ECP02994387_RS02720.
- ATP + L-Rhamnulose -> ADP + H+ + L-Rhamnulose 1-phosphate in the cytosol. rhamnulokinase (EC 2.7.1.5), encoded by ECP02994387_RS02715.
- D-glucose <-> D-Fructose in the cytosol. xylose isomerase (EC 5.3.1.5), encoded by ECP02994387_RS04465.
- ATP + D-Fructose -> ADP + D-Fructose 6-phosphate + H+ in the cytosol. Hexokinase (D-Fructose:ATP) (EC 2.7.1.1, 2.7.1.4), no gene assigned.